One subsystem of AGORA2 Streptococcus infantis ATCC 700779, a genome-scale metabolic model of Streptococcus infantis ATCC 700779, version 2.01: 6 reactions and 6 genes.

1. L-arabinitol:NADP oxidoreductase, EC 1.1.1.21
   L-arabinitol + NADP+ <-> L-arabinose + H+ + NADPH  (cytosol)
   Genes: g.3632.peg.411

2. L-arabinose isomerase, EC 5.3.1.4
   L-arabinose <-> L-Ribulose  (cytosol)
   Genes: g.3632.peg.983

3. D ribose aldose ketose isomerase
   D-ribose <-> D-ribulose  (cytosol)
   Genes: g.3632.peg.344

4. ATP:D-ribulose-5-phosphate 1-phosphotransferase, EC 2.7.1.19
   ATP + D-ribulose 5-phosphate(2-) <-> ADP + H+ + D-Ribulose 1,5-bisphosphate  (cytosol)
   Genes: g.3632.peg.281

5. L-ribulose-5-phosphate 3-epimerase, EC 5.1.3.22, 5.-.-.-
   L-Ribulose 5-phosphate <-> L-Xylulose 5-phosphate  (cytosol)
   Genes: 889204.3.835_38.peg

6. xylose isomerase, EC 5.3.1.5
   aldehydo-D-xylose <-> D-xylulose  (cytosol)
   Genes: g.3632.peg.1331

Subsystem: Pentose and glucuronate interconversions